Transport, Inner Membrane in Achromobacter xylosoxidans (part 1 of 2)
Subsystem of Achromobacter xylosoxidans GCF_002192705.1 (cristalzucsd/Achromobacter_xylosoxidans), a genome-scale metabolic model of Achromobacter xylosoxidans. It holds 225 reactions and 158 genes.
The model file names no subsystems; reactions are grouped by the subsystem or pathway that their identifiers have in BiGG, VMH, KEGG or MetaCyc, so a group may be only a fragment of its pathway.

reaction | equation | compartment | EC | gene rule | PMID
SUCptspp: Sucrose transport via PEP:Pyr  (periplasm) | Phosphoenolpyruvate [cytoplasm] + Sucrose [periplasm] -> Pyruvate [cytoplasm] + Sucrose 6-phosphate [cytoplasm] | several | - | G_WP_256943036__46__1 | -
PYRt2rpp: Pyruvate reversible transport via proton symport (periplasm) | Pyruvate [periplasm] + H+ [periplasm] <-> H+ [cytoplasm] + Pyruvate [cytoplasm] | several | - | - | -
TAURabcpp: Taurine transport via ABC system (periplasm) | ATP [cytoplasm] + H2O [cytoplasm] + Taurine [periplasm] -> H+ [cytoplasm] + ADP [cytoplasm] + Phosphate [cytoplasm] + Taurine [cytoplasm] | several | 3.6.3.36 | G_WP_088140252__46__1 or G_WP_088159445__46__1 or G_WP_088159655__46__1 | -
AKGt2rpp: 2-oxoglutarate reversible transport via symport (periplasm) | H+ [periplasm] + 2-Oxoglutarate [periplasm] <-> 2-Oxoglutarate [cytoplasm] + H+ [cytoplasm] | several | - | G_WP_088141440__46__1 or G_WP_088141440__46__1 or G_WP_088158504__46__1 | -
TREptspp: Trehalose transport via PEP:Pyr PTS (periplasm) | Phosphoenolpyruvate [cytoplasm] + Trehalose [periplasm] -> Alpha,alpha'-Trehalose 6-phosphate [cytoplasm] + Pyruvate [cytoplasm] | several | 2.7.1.69 | G_WP_088140850__46__1 | -
VALabcpp: L-valine transport via ABC system (periplasm) | L-Valine [periplasm] + ATP [cytoplasm] + H2O [cytoplasm] -> H+ [cytoplasm] + ADP [cytoplasm] + Phosphate [cytoplasm] + L-Valine [cytoplasm] | several | - | (G_WP_088139332__46__1 or G_WP_088140657__46__1 or G_WP_088158610__46__1 or G_WP_059379867__46__1 or G_WP_054458931__46__1 or G_WP_088153811__46__1) and (G_WP_088140658__46__1 or G_WP_088158611__46__1 or G_WP_054452353__46__1 or G_WP_088157830__46__1 or G_WP_088143077__46__1 or G_WP_088153809__46__1) and (G_WP_179215111__46__1 or G_WP_088159443__46__1 or G_WP_088143078__46__1) and (G_WP_088140660__46__1 or G_WP_373429145__46__1 or G_WP_088143079__46__1) and (G_WP_088140661__46__1 or G_WP_013393960__46__1) | -
ACACt2pp: Acetoacetate transport via proton symport  (periplasm) | H+ [periplasm] + Acetoacetate [periplasm] <-> H+ [cytoplasm] + Acetoacetate [cytoplasm] | several | - | G_WP_088159058__46__1 | -
ACMANAptspp: N-acetyl-D-mannosamine transport via PTS  (periplasm) | Phosphoenolpyruvate [cytoplasm] + N-Acetyl-D-mannosamine [periplasm] -> N-Acetyl-D-mannosamine 6-phosphate [cytoplasm] + Pyruvate [cytoplasm] | several | - | - | -
ADEt2rpp: Adenine transport via proton symport (reversible) (periplasm) | H+ [periplasm] + Adenine [periplasm] <-> H+ [cytoplasm] + Adenine [cytoplasm] | several | - | G_WP_088158283__46__1 or G_WP_059380087__46__1 or G_WP_059380087__46__1 | -
CO2tpp: CO2 transporter via diffusion (periplasm) | CO2 [periplasm] <-> CO2 [cytoplasm] | several | - | none (spontaneous) | -
ALAabcpp: L-alanine transport via ABC system (periplasm) | ATP [cytoplasm] + H2O [cytoplasm] + L-Alanine [periplasm] -> H+ [cytoplasm] + ADP [cytoplasm] + Phosphate [cytoplasm] + L-Alanine [cytoplasm] | several | - | (G_WP_088139332__46__1 or G_WP_088140657__46__1 or G_WP_088158610__46__1 or G_WP_059379867__46__1 or G_WP_054458931__46__1 or G_WP_088153811__46__1) and (G_WP_088140658__46__1 or G_WP_088158611__46__1 or G_WP_054452353__46__1 or G_WP_088157830__46__1 or G_WP_088143077__46__1 or G_WP_088153809__46__1) and (G_WP_179215111__46__1 or G_WP_088159443__46__1 or G_WP_088143078__46__1) and (G_WP_088140660__46__1 or G_WP_373429145__46__1 or G_WP_088143079__46__1) and (G_WP_088140661__46__1 or G_WP_013393960__46__1) | -
NACtpp: Nicotinic acid uptake (periplasm) | Nicotinate [periplasm] -> Nicotinate [cytoplasm] | several | - | - | -
CSNt2pp: Cytosine transport in via proton symport (periplasm) | H+ [periplasm] + Cytosine [periplasm] -> H+ [cytoplasm] + Cytosine [cytoplasm] | several | - | - | -
ACALDtpp: Acetaldehyde reversible transport (periplasm) | Acetaldehyde [periplasm] <-> Acetaldehyde [cytoplasm] | several | - | none (spontaneous) | -
BUTSO3abcpp: Butanesulfonate transport via ABC system (periplasm) | ATP [cytoplasm] + Butanesulfonate [periplasm] + H2O [cytoplasm] -> H+ [cytoplasm] + ADP [cytoplasm] + Phosphate [cytoplasm] + Butanesulfonate [cytoplasm] | several | - | G_WP_088140252__46__1 and G_WP_088159445__46__1 and (G_WP_088140253__46__1 or G_WP_088140253__46__1) | -
BUTt2rpp: Butyrate transport via proton symport, reversible (periplasm) | H+ [periplasm] + Butyrate (n-C4:0) [periplasm] <-> H+ [cytoplasm] + Butyrate (n-C4:0) [cytoplasm] | several | - | G_WP_088159058__46__1 | -
PACALDt2rpp: Phenylacetaldehyde reversible transport via proton symport (periplasm) | H+ [periplasm] + Phenylacetaldehyde [periplasm] <-> H+ [cytoplasm] + Phenylacetaldehyde [cytoplasm] | several | - | - | -
ISETACabcpp: Isethionate transport via ABC system (periplasm) | Isethionic acid [periplasm] + ATP [cytoplasm] + H2O [cytoplasm] -> H+ [cytoplasm] + ADP [cytoplasm] + Phosphate [cytoplasm] + Isethionic acid [cytoplasm] | several | - | (G_WP_088140252__46__1 and G_WP_088159445__46__1 and (G_WP_088140253__46__1 or G_WP_088140253__46__1)) or G_WP_088159655__46__1 | -
INOSTt4pp: Na+/myo-inositol symporter (periplasm) | Sodium [periplasm] + Myo-Inositol [periplasm] -> Myo-Inositol [cytoplasm] + Sodium [cytoplasm] | several | - | - | -
FALDtpp: Formaldehyde transport via diffusion (periplasm) | Formaldehyde [periplasm] <-> Formaldehyde [cytoplasm] | several | - | none (spontaneous) | -
LEUabcpp: L-leucine transport via ABC system (periplasm) | ATP [cytoplasm] + H2O [cytoplasm] + L-Leucine [periplasm] -> H+ [cytoplasm] + ADP [cytoplasm] + Phosphate [cytoplasm] + L-Leucine [cytoplasm] | several | - | (G_WP_088139332__46__1 or G_WP_088140657__46__1 or G_WP_088158610__46__1 or G_WP_059379867__46__1 or G_WP_054458931__46__1 or G_WP_088153811__46__1) and (G_WP_088140658__46__1 or G_WP_088158611__46__1 or G_WP_054452353__46__1 or G_WP_088157830__46__1 or G_WP_088143077__46__1 or G_WP_088153809__46__1) and (G_WP_179215111__46__1 or G_WP_088159443__46__1 or G_WP_088143078__46__1) and (G_WP_088140660__46__1 or G_WP_373429145__46__1 or G_WP_088143079__46__1) and (G_WP_088140661__46__1 or G_WP_013393960__46__1) | -
L_LACt2rpp: L-lactate reversible transport via proton symport (periplasm) | H+ [periplasm] + L-Lactate [periplasm] <-> H+ [cytoplasm] + L-Lactate [cytoplasm] | several | - | - | -
MALt2_3pp: Malate transport via proton symport (3 H) (periplasm) | 3 H+ [periplasm] + L-Malate [periplasm] -> 3 H+ [cytoplasm] + L-Malate [cytoplasm] | several | - | G_WP_088154428__46__1 or G_WP_088158487__46__1 or G_WP_088158914__46__1 or G_WP_218824197__46__1 or G_WP_088140233__46__1 | -
SUCMALtpp: Succinate:malate antiporter (periplasm) | L-Malate [periplasm] + Succinate [cytoplasm] <-> Succinate [periplasm] + L-Malate [cytoplasm] | several | - | - | -
SUCCt2_2pp: Succinate transport via proton symport (2 H) (periplasm) | 2 H+ [periplasm] + Succinate [periplasm] -> 2 H+ [cytoplasm] + Succinate [cytoplasm] | several | - | G_WP_088139476__46__1 or G_WP_256943058__46__1 | -
SUCFUMtpp: Succinate:fumarate antiporter (periplasm) | Fumarate [periplasm] + Succinate [cytoplasm] <-> Succinate [periplasm] + Fumarate [cytoplasm] | several | - | - | -
FUMt1pp: Fumarate transport via diffusion in (periplasm) | Fumarate [periplasm] <-> Fumarate [cytoplasm] | several | - | G_WP_088157832__46__1 | -
SUCCt1pp: Succinate transport via diffusion in (periplasm) | Succinate [periplasm] <-> Succinate [cytoplasm] | several | - | G_WP_088157832__46__1 | -
CITt7pp: Citrate transport via succinate antiport (periplasm) | Citrate [periplasm] + Succinate [cytoplasm] -> Succinate [periplasm] + Citrate [cytoplasm] | several | - | G_WP_088159508__46__1 | -
TARTRt7pp: Tartrate/succinate antiporter (periplasm) | L-tartrate [periplasm] + Succinate [cytoplasm] <-> L-tartrate [cytoplasm] + Succinate [periplasm] | several | - | G_WP_088159508__46__1 | -
METabcpp: L-methionine transport via ABC system (periplasm) | ATP [cytoplasm] + L-Methionine [periplasm] + H2O [cytoplasm] -> H+ [cytoplasm] + ADP [cytoplasm] + L-Methionine [cytoplasm] + Phosphate [cytoplasm] | several | - | ((G_WP_088138579__46__1 or G_WP_088159010__46__1 or G_WP_088156952__46__1 or G_WP_088143221__46__1) and (G_WP_088159422__46__1 or G_WP_088159422__46__1)) or G_WP_042796433__46__1 or G_WP_088141514__46__1 | -
SERt4pp: L-serine via sodium symport (periplasm) | Sodium [periplasm] + L-Serine [periplasm] -> L-Serine [cytoplasm] + Sodium [cytoplasm] | several | - | - | -
NMNPtpp: NMN permease (periplasm) | NMN [periplasm] -> NMN [cytoplasm] | several | - | G_WP_088139241__46__1 | -
PNTOt4pp: Pantothenate sodium symporter (periplasm) | (R)-Pantothenate [periplasm] + Sodium [periplasm] -> (R)-Pantothenate [cytoplasm] + Sodium [cytoplasm] | several | - | - | -
METDabcpp: D-methionine transport via ABC system (periplasm) | ATP [cytoplasm] + H2O [cytoplasm] + D-Methionine [periplasm] -> H+ [cytoplasm] + D-Methionine [cytoplasm] + ADP [cytoplasm] + Phosphate [cytoplasm] | several | - | ((G_WP_088138579__46__1 or G_WP_088159010__46__1 or G_WP_088156952__46__1 or G_WP_088143221__46__1) and (G_WP_088159422__46__1 or G_WP_088159422__46__1)) or G_WP_042796433__46__1 or G_WP_088141514__46__1 | -
ILEabcpp: L-isoleucine transport via ABC system (periplasm) | ATP [cytoplasm] + L-Isoleucine [periplasm] + H2O [cytoplasm] -> H+ [cytoplasm] + ADP [cytoplasm] + Phosphate [cytoplasm] + L-Isoleucine [cytoplasm] | several | - | (G_WP_088139332__46__1 or G_WP_088140657__46__1 or G_WP_088158610__46__1 or G_WP_059379867__46__1 or G_WP_054458931__46__1 or G_WP_088153811__46__1) and (G_WP_088140658__46__1 or G_WP_088158611__46__1 or G_WP_054452353__46__1 or G_WP_088157830__46__1 or G_WP_088143077__46__1 or G_WP_088153809__46__1) and (G_WP_179215111__46__1 or G_WP_088159443__46__1 or G_WP_088143078__46__1) and (G_WP_088140660__46__1 or G_WP_373429145__46__1 or G_WP_088143079__46__1) and (G_WP_088140661__46__1 or G_WP_013393960__46__1) | -
PTRCabcpp: Putrescine transport via ABC system (periplasm) | Putrescine [periplasm] + ATP [cytoplasm] + H2O [cytoplasm] -> H+ [cytoplasm] + ADP [cytoplasm] + Phosphate [cytoplasm] + Putrescine [cytoplasm] | several | 3.6.3.31 | (G_WP_054451160__46__1 and G_WP_088139422__46__1 and G_WP_088139421__46__1 and G_WP_013392654__46__1) or (G_WP_088159240__46__1 and (G_WP_088159241__46__1 or G_WP_059375714__46__1) and G_WP_088159243__46__1 and G_WP_088159242__46__1) | -
CTBTabcpp: Crotonobetaine transport via ABC system (periplasm) | Crotonobetaine [periplasm] + ATP [cytoplasm] + H2O [cytoplasm] -> H+ [cytoplasm] + Crotonobetaine [cytoplasm] + ADP [cytoplasm] + Phosphate [cytoplasm] | several | - | (G_WP_088159512__46__1 or G_WP_088154758__46__1) and G_WP_088159513__46__1 | -
GLYCtpp: Glycerol transport via channel (periplasm) | Glycerol [cytoplasm] <-> Glycerol [periplasm] | several | - | - | -
H2Otpp: H2O transport via diffusion (periplasm) | H2O [periplasm] <-> H2O [cytoplasm] | several | - | G_WP_088157908__46__1 | -
GLUt4pp: Na+/glutamate symport (periplasm) | Sodium [periplasm] + L-Glutamate [periplasm] -> L-Glutamate [cytoplasm] + Sodium [cytoplasm] | several | - | G_WP_088138327__46__1 | -
GLUABUTt7pp: 4-aminobutyrate/glutamate antiport (periplasm) | 4-Aminobutanoate [cytoplasm] + L-Glutamate [periplasm] <-> 4-Aminobutanoate [periplasm] + L-Glutamate [cytoplasm] | several | - | G_WP_088142322__46__1 | -
GLUt2rpp: L-glutamate transport via proton symport, reversible (periplasm) | H+ [periplasm] + L-Glutamate [periplasm] <-> H+ [cytoplasm] + L-Glutamate [cytoplasm] | several | - | G_WP_088139476__46__1 | -
GLYALDtpp: Glyceraldehyde facilitated diffusion (periplasm) | D-Glyceraldehyde [periplasm] <-> D-Glyceraldehyde [cytoplasm] | several | - | G_WP_088157908__46__1 | -
GALURt2rpp: D-galacturonate transport via proton symport, reversible (periplasm) | H+ [periplasm] + D-Galacturonate [periplasm] <-> H+ [cytoplasm] + D-Galacturonate [cytoplasm] | several | - | G_WP_088143010__46__1 | -
UREAtpp: Urea transport via facilitate diffusion (periplasm) | Urea [periplasm] <-> Urea [cytoplasm] | several | - | G_WP_088155546__46__1 | -
XANt2pp: Xanthine transport in via proton symport (periplasm) | H+ [periplasm] + Xanthine [periplasm] -> H+ [cytoplasm] + Xanthine [cytoplasm] | several | - | G_WP_088158283__46__1 | -
GLYCLTt2rpp: Glycolate transport via proton symport, reversible (periplasm) | H+ [periplasm] + Glycolate [periplasm] <-> H+ [cytoplasm] + Glycolate [cytoplasm] | several | - | - | -
GUAt2pp: Guanine transport in via proton symport (periplasm) | H+ [periplasm] + Guanine [periplasm] -> H+ [cytoplasm] + Guanine [cytoplasm] | several | - | G_WP_088158283__46__1 | -
GUAtpp: Guanine transport via diffusion (periplasm) | Guanine [periplasm] <-> Guanine [cytoplasm] | several | - | G_WP_059380087__46__1 | -
H2St1pp: H2s transport (periplasm) | Hydrogen sulfide [cytoplasm] -> Hydrogen sulfide [periplasm] | several | - | none (spontaneous) | -
HOMt2pp: L-homoserineserine efflux via proton symport | H+ [periplasm] + L-Homoserine [cytoplasm] -> H+ [cytoplasm] + L-Homoserine [periplasm] | several | - | G_WP_088143173__46__1 or G_WP_088142473__46__1 or G_WP_088143656__46__1 or G_WP_088159343__46__1 or G_WP_088157290__46__1 or G_WP_088139823__46__1 or G_WP_088142473__46__1 or G_WP_088158983__46__1 or G_WP_088158983__46__1 | -
CYStpp: L-cysteine export via facilitated transport | L-Cysteine [cytoplasm] -> L-Cysteine [periplasm] | several | - | G_WP_088159150__46__1 or G_WP_088143656__46__1 or G_WP_088159343__46__1 or G_WP_088157290__46__1 or G_WP_088139823__46__1 or G_WP_088142473__46__1 or G_WP_088158983__46__1 or G_WP_088158983__46__1 | -
PG161abcpp: Phosphatidylglycerol transport via ABC system (n-C16:1, periplasm) | Phosphatidylglycerol (dihexadec-9-enoyl, n-C16:1) [cytoplasm] + ATP [cytoplasm] + H2O [cytoplasm] -> H+ [cytoplasm] + ADP [cytoplasm] + Phosphate [cytoplasm] + Phosphatidylglycerol (dihexadec-9-enoyl, n-C16:1) [periplasm] | several | - | G_WP_088139443__46__1 | -
PGP120abcpp: Phosphatidylglycerophosphate transport via ABC system (n-C12:0, periplasm) | ATP [cytoplasm] + H2O [cytoplasm] + Phosphatidylglycerophosphate (didodecanoyl, n-C12:0) [cytoplasm] -> H+ [cytoplasm] + ADP [cytoplasm] + Phosphate [cytoplasm] + Phosphatidylglycerophosphate (didodecanoyl, n-C12:0) [periplasm] | several | - | G_WP_088139443__46__1 | -
PGP161abcpp: Phosphatidylglycerophosphate transport via ABC system (n-C16:1, periplasm) | ATP [cytoplasm] + Phosphatidylglycerophosphate (dihexadec-9-enoyl, n-C16:1) [cytoplasm] + H2O [cytoplasm] -> H+ [cytoplasm] + ADP [cytoplasm] + Phosphate [cytoplasm] + Phosphatidylglycerophosphate (dihexadec-9-enoyl, n-C16:1) [periplasm] | several | - | G_WP_088139443__46__1 | -
PGP181abcpp: Phosphatidylglycerophosphate transport via ABC system (n-C18:1, periplasm) | ATP [cytoplasm] + H2O [cytoplasm] + Phosphatidylglycerophosphate (dioctadec-11-enoyl, n-C18:1) [cytoplasm] -> H+ [cytoplasm] + ADP [cytoplasm] + Phosphate [cytoplasm] + Phosphatidylglycerophosphate (dioctadec-11-enoyl, n-C18:1) [periplasm] | several | - | G_WP_088139443__46__1 | -
PA120abcpp: Phosphatidate transport via ABC system (n-C12:0, periplasm) | ATP [cytoplasm] + H2O [cytoplasm] + 1,2-didodecanoyl-sn-glycerol 3-phosphate [cytoplasm] -> H+ [cytoplasm] + ADP [cytoplasm] + Phosphate [cytoplasm] + 1,2-didodecanoyl-sn-glycerol 3-phosphate [periplasm] | several | - | G_WP_088139443__46__1 | -
PA160abcpp: Phosphatidate transport via ABC system (n-C16:0, periplasm) | 1,2-dihexadecanoyl-sn-glycerol 3-phosphate [cytoplasm] + ATP [cytoplasm] + H2O [cytoplasm] -> H+ [cytoplasm] + ADP [cytoplasm] + Phosphate [cytoplasm] + 1,2-dihexadecanoyl-sn-glycerol 3-phosphate [periplasm] | several | - | G_WP_088139443__46__1 | -
HEXt2rpp: Hexanoate transport via proton symport, reversible (periplasm) | H+ [periplasm] + Hexanoate (n-C6:0) [periplasm] <-> H+ [cytoplasm] + Hexanoate (n-C6:0) [cytoplasm] | several | - | G_WP_088159058__46__1 | -
G3PEabcpp: Sn-glycerol-3-phosphoethanolamine transport via ABC system (periplasm) | Sn-Glycero-3-phosphoethanolamine [periplasm] + ATP [cytoplasm] + H2O [cytoplasm] -> H+ [cytoplasm] + ADP [cytoplasm] + Phosphate [cytoplasm] + Sn-Glycero-3-phosphoethanolamine [cytoplasm] | several | - | (G_WP_088143665__46__1 or G_WP_088158999__46__1) and (G_WP_143218693__46__1 or G_WP_088158998__46__1) and G_WP_013393954__46__1 and G_WP_059375876__46__1 | -
G3PCabcpp: Sn-glycerol-3-phosphocholine transport via ABC system (periplasm) | ATP [cytoplasm] + Sn-Glycero-3-phosphocholine [periplasm] + H2O [cytoplasm] -> H+ [cytoplasm] + Sn-Glycero-3-phosphocholine [cytoplasm] + ADP [cytoplasm] + Phosphate [cytoplasm] | several | - | (G_WP_088143665__46__1 or G_WP_088158999__46__1) and (G_WP_143218693__46__1 or G_WP_088158998__46__1) and G_WP_013393954__46__1 and G_WP_059375876__46__1 | -
PA181abcpp: Phosphatidate transport via ABC system (n-C18:1, periplasm) | 1,2-dioctadec-11-enoyl-sn-glycerol 3-phosphate [cytoplasm] + ATP [cytoplasm] + H2O [cytoplasm] -> H+ [cytoplasm] + ADP [cytoplasm] + Phosphate [cytoplasm] + 1,2-dioctadec-11-enoyl-sn-glycerol 3-phosphate [periplasm] | several | - | G_WP_088139443__46__1 | -
PG160abcpp: Phosphatidylglycerol transport via ABC system (n-C16:0, periplasm) | ATP [cytoplasm] + Phosphatidylglycerol (dihexadecanoyl, n-C16:0) [cytoplasm] + H2O [cytoplasm] -> H+ [cytoplasm] + ADP [cytoplasm] + Phosphate [cytoplasm] + Phosphatidylglycerol (dihexadecanoyl, n-C16:0) [periplasm] | several | - | G_WP_088139443__46__1 | -
PGP140abcpp: Phosphatidylglycerophosphate transport via ABC system (n-C14:0, periplasm) | ATP [cytoplasm] + Phosphatidylglycerophosphate (ditetradecanoyl, n-C14:0) [cytoplasm] + H2O [cytoplasm] -> H+ [cytoplasm] + ADP [cytoplasm] + Phosphate [cytoplasm] + Phosphatidylglycerophosphate (ditetradecanoyl, n-C14:0) [periplasm] | several | - | G_WP_088139443__46__1 | -
H2tpp: Hydrogen transport diffusion (periplasm) | Hydrogen [periplasm] <-> Hydrogen [cytoplasm] | several | - | none (spontaneous) | -
K2L4Aabcpp: KDO(2)-lipid IV A transport via ABC system (periplasm) | ATP [cytoplasm] + H2O [cytoplasm] + KDO(2)-lipid IV(A) [cytoplasm] -> H+ [cytoplasm] + ADP [cytoplasm] + Phosphate [cytoplasm] + KDO(2)-lipid IV(A) [periplasm] | several | - | G_WP_088139443__46__1 | -
PE141abcpp: Phosphatidylethanolamine transport via ABC system (n-C14:1, periplasm) | ATP [cytoplasm] + Phosphatidylethanolamine (ditetradec-7-enoyl, n-C14:1) [cytoplasm] + H2O [cytoplasm] -> H+ [cytoplasm] + ADP [cytoplasm] + Phosphate [cytoplasm] + Phosphatidylethanolamine (ditetradec-7-enoyl, n-C14:1) [periplasm] | several | - | G_WP_088139443__46__1 | -
PE160abcpp: Phosphatidylethanolamine transport via ABC system (n-C16:0, periplasm) | ATP [cytoplasm] + Phosphatidylethanolamine (dihexadecanoyl, n-C16:0) [cytoplasm] + H2O [cytoplasm] -> H+ [cytoplasm] + ADP [cytoplasm] + Phosphate [cytoplasm] + Phosphatidylethanolamine (dihexadecanoyl, n-C16:0) [periplasm] | several | - | G_WP_088139443__46__1 | -
PE161abcpp: Phosphatidylethanolamine transport via ABC system (n-C16:1, periplasm) | ATP [cytoplasm] + H2O [cytoplasm] + Phosphatidylethanolamine (dihexadec-9enoyl, n-C16:1) [cytoplasm] -> H+ [cytoplasm] + ADP [cytoplasm] + Phosphate [cytoplasm] + Phosphatidylethanolamine (dihexadec-9enoyl, n-C16:1) [periplasm] | several | - | G_WP_088139443__46__1 | -
PG140abcpp: Phosphatidylglycerol transport via ABC system (n-C14:0, periplasm) | ATP [cytoplasm] + H2O [cytoplasm] + Phosphatidylglycerol (ditetradecanoyl, n-C14:0) [cytoplasm] -> H+ [cytoplasm] + ADP [cytoplasm] + Phosphate [cytoplasm] + Phosphatidylglycerol (ditetradecanoyl, n-C14:0) [periplasm] | several | - | G_WP_088139443__46__1 | -
PG141abcpp: Phosphatidylglycerol transport via ABC system (n-C14:1, periplasm) | ATP [cytoplasm] + H2O [cytoplasm] + Phosphatidylglycerol (ditetradec-7-enoyl, n-C14:1) [cytoplasm] -> H+ [cytoplasm] + Phosphatidylglycerol (ditetradec-7-enoyl, n-C14:1) [periplasm] + ADP [cytoplasm] + Phosphate [cytoplasm] | several | - | G_WP_088139443__46__1 | -
PG180abcpp: Phosphatidylglycerol transport via ABC system (n-C18:0, periplasm) | ATP [cytoplasm] + Phosphatidylglycerol (dioctadecanoyl, n-C18:0) [cytoplasm] + H2O [cytoplasm] -> H+ [cytoplasm] + ADP [cytoplasm] + Phosphate [cytoplasm] + Phosphatidylglycerol (dioctadecanoyl, n-C18:0) [periplasm] | several | - | G_WP_088139443__46__1 | -
PG181abcpp: Phosphatidylglycerol transport via ABC system (n-C18:1, periplasm) | ATP [cytoplasm] + H2O [cytoplasm] + Phosphatidylglycerol (dioctadec-11-enoyl, n-C18:1) [cytoplasm] -> H+ [cytoplasm] + ADP [cytoplasm] + Phosphate [cytoplasm] + Phosphatidylglycerol (dioctadec-11-enoyl, n-C18:1) [periplasm] | several | - | G_WP_088139443__46__1 | -
PGP141abcpp: Phosphatidylglycerophosphate transport via ABC system (n-C14:1, periplasm) | Phosphatidylglycerophosphate (ditetradec-7-enoyl, n-C14:1) [cytoplasm] + ATP [cytoplasm] + H2O [cytoplasm] -> H+ [cytoplasm] + ADP [cytoplasm] + Phosphate [cytoplasm] + Phosphatidylglycerophosphate (ditetradec-7-enoyl, n-C14:1) [periplasm] | several | - | G_WP_088139443__46__1 | -
PGP160abcpp: Phosphatidylglycerophosphate transport via ABC system (n-C16:0, periplasm) | ATP [cytoplasm] + Phosphatidylglycerophosphate (dihexadecanoyl, n-C16:0) [cytoplasm] + H2O [cytoplasm] -> H+ [cytoplasm] + Phosphatidylglycerophosphate (dihexadecanoyl, n-C16:0) [periplasm] + ADP [cytoplasm] + Phosphate [cytoplasm] | several | - | G_WP_088139443__46__1 | -
PGP180abcpp: Phosphatidylglycerophosphate transport via ABC system (n-C18:0, periplasm) | ATP [cytoplasm] + H2O [cytoplasm] + Phosphatidylglycerophosphate (dioctadecanoyl, n-C18:0) [cytoplasm] -> H+ [cytoplasm] + ADP [cytoplasm] + Phosphate [cytoplasm] + Phosphatidylglycerophosphate (dioctadecanoyl, n-C18:0) [periplasm] | several | - | G_WP_054452311__46__1 | -
PA140abcpp: Phosphatidate transport via ABC system (n-C14:0, periplasm) | 1,2-ditetradecanoyl-sn-glycerol 3-phosphate [cytoplasm] + ATP [cytoplasm] + H2O [cytoplasm] -> H+ [cytoplasm] + ADP [cytoplasm] + Phosphate [cytoplasm] + 1,2-ditetradecanoyl-sn-glycerol 3-phosphate [periplasm] | several | - | G_WP_088139443__46__1 | -
PG120abcpp: Phosphatidylglycerol transport via ABC system (n-C12:0, periplasm) | Phosphatidylglycerol (didodecanoyl, n-C12:0) [cytoplasm] + ATP [cytoplasm] + H2O [cytoplasm] -> H+ [cytoplasm] + ADP [cytoplasm] + Phosphate [cytoplasm] + Phosphatidylglycerol (didodecanoyl, n-C12:0) [periplasm] | several | - | G_WP_088139443__46__1 | -
PE140abcpp: Phosphatidylethanolamine transport via ABC system (n-C14:0, periplasm) | ATP [cytoplasm] + H2O [cytoplasm] + Phosphatidylethanolamine (ditetradecanoyl, n-C14:0) [cytoplasm] -> H+ [cytoplasm] + Phosphatidylethanolamine (ditetradecanoyl, n-C14:0) [periplasm] + ADP [cytoplasm] + Phosphate [cytoplasm] | several | - | G_WP_088139443__46__1 | -
PA141abcpp: Phosphatidate transport via ABC system (n-C14:1, periplasm) | 1,2-ditetradec-7-enoyl-sn-glycerol 3-phosphate [cytoplasm] + ATP [cytoplasm] + H2O [cytoplasm] -> H+ [cytoplasm] + ADP [cytoplasm] + Phosphate [cytoplasm] + 1,2-ditetradec-7-enoyl-sn-glycerol 3-phosphate [periplasm] | several | - | G_WP_088139443__46__1 | -
PA161abcpp: Phosphatidate transport via ABC system (n-C16:1, periplasm) | ATP [cytoplasm] + 1,2-dihexadec-9-enoyl-sn-glycerol 3-phosphate [cytoplasm] + H2O [cytoplasm] -> H+ [cytoplasm] + ADP [cytoplasm] + Phosphate [cytoplasm] + 1,2-dihexadec-9-enoyl-sn-glycerol 3-phosphate [periplasm] | several | - | G_WP_088139443__46__1 | -
PA180abcpp: Phosphatidate transport via ABC system (n-C18:0, periplasm) | ATP [cytoplasm] + H2O [cytoplasm] + 1,2-dioctadecanoyl-sn-glycerol 3-phosphate [cytoplasm] -> H+ [cytoplasm] + ADP [cytoplasm] + Phosphate [cytoplasm] + 1,2-dioctadecanoyl-sn-glycerol 3-phosphate [periplasm] | several | - | G_WP_088139443__46__1 | -
PE120abcpp: Phosphatidylethanolamine transport via ABC system (n-C12:0, periplasm) | ATP [cytoplasm] + Phosphatidylethanolamine (didodecanoyl, n-C12:0) [cytoplasm] + H2O [cytoplasm] -> H+ [cytoplasm] + Phosphatidylethanolamine (didodecanoyl, n-C12:0) [periplasm] + ADP [cytoplasm] + Phosphate [cytoplasm] | several | - | G_WP_088139443__46__1 | -
PE180abcpp: Phosphatidylethanolamine transport via ABC system (n-C18:0, periplasm) | ATP [cytoplasm] + H2O [cytoplasm] + Phosphatidylethanolamine (dioctadecanoyl, n-C18:0) [cytoplasm] -> H+ [cytoplasm] + ADP [cytoplasm] + Phosphate [cytoplasm] + Phosphatidylethanolamine (dioctadecanoyl, n-C18:0) [periplasm] | several | - | G_WP_088139443__46__1 | -
PE181abcpp: Phosphatidylethanolamine transport via ABC system (n-C18:1, periplasm) | ATP [cytoplasm] + Phosphatidylethanolamine (dioctadec-11-enoyl, n-C18:1) [cytoplasm] + H2O [cytoplasm] -> H+ [cytoplasm] + ADP [cytoplasm] + Phosphate [cytoplasm] + Phosphatidylethanolamine (dioctadec-11-enoyl, n-C18:1) [periplasm] | several | - | G_WP_088139443__46__1 | -
TDSR2: Thiol:disulfide reductase (DsbG) | Fused thiol:disulfide interchange protein (reduced) [cytoplasm] + Periplasmic disulfide isomerase/thiol-disulphide oxidase (oxidized) [periplasm] -> Fused thiol:disulfide interchange protein (oxidized) [cytoplasm] + Periplasmic disulfide isomerase/thiol-disulphide oxidase (reduced) [periplasm] | several | - | G_WP_088154530__46__1 | -
ALAt4pp: L-alanine transport in via sodium symport (periplasm) | Sodium [periplasm] + L-Alanine [periplasm] -> L-Alanine [cytoplasm] + Sodium [cytoplasm] | several | - | - | -
MEOHtrpp: Methanol reversible transport via diffusion (periplasm) | Methanol [periplasm] <-> Methanol [cytoplasm] | several | - | none (spontaneous) | -
ETOHtrpp: Ethanol reversible transport via diffusion (periplasm) | Ethanol [periplasm] <-> Ethanol [cytoplasm] | several | - | none (spontaneous) | -
DMSOtpp: Dimethyl sulfoxide transport via diffusion (periplasm) | Dimethyl sulfoxide [periplasm] <-> Dimethyl sulfoxide [cytoplasm] | several | - | none (spontaneous) | -
PYDXtpp: Pyridoxal import | Pyridoxal [periplasm] -> Pyridoxal [cytoplasm] | several | - | - | -
23DOGULNt4pp: Na+/ 2,3-Dioxo-L-gulonate symport (periplasm) | Sodium [periplasm] + 2,3-Dioxo-L-gulonate [periplasm] -> 2,3-Dioxo-L-gulonate [cytoplasm] + Sodium [cytoplasm] | several | - | G_WP_088155925__46__1 and G_WP_088139690__46__1 | -
TRPtipp: L-tryptophan transport out (periplasm) | L-Tryptophan [cytoplasm] -> L-Tryptophan [periplasm] | several | - | G_WP_088139380__46__1 | -
TYRtipp: L-tyrosine transport out (periplasm) | L-Tyrosine [cytoplasm] -> L-Tyrosine [periplasm] | several | - | G_WP_088139380__46__1 | -
PHEtipp: L-phenylalanine transport out (periplasm) | L-Phenylalanine [cytoplasm] -> L-Phenylalanine [periplasm] | several | - | G_WP_088139380__46__1 | -
QUIN2tpp: Quinate transport (periplasm) | Quinate [periplasm] <-> Quinate [cytoplasm] | several | - | - | -
CYSItpp: Cystine efflux transport | L Cystine [cytoplasm] -> L Cystine [periplasm] | several | - | G_WP_088139069__46__1 | -
4HBZt3pp: 4-hydroxybenzoate transport out via antiporter | H+ [periplasm] + 4-Hydroxybenzoate [cytoplasm] -> H+ [cytoplasm] + 4-Hydroxybenzoate [periplasm] | several | - | G_WP_088140821__46__1 | -
ILEt2rpp: L-isoleucine reversible transport via proton symport (periplasm) | H+ [periplasm] + L-Isoleucine [periplasm] -> H+ [cytoplasm] + L-Isoleucine [cytoplasm] | several | - | - | -
METGLCURt2pp: 1-O-methyl-Beta-D-glucuronate transport via proton symport (periplasm) | H+ [periplasm] + 1-O-methyl-Beta-D-glucuronate [periplasm] -> 1-O-methyl-Beta-D-glucuronate [cytoplasm] + H+ [cytoplasm] | several | - | - | -
CUt2pp: Copper transport out via permease (no H+) | Cu+ [cytoplasm] -> Cu+ [periplasm] | several | - | G_WP_088154062__46__1 or G_WP_088159233__46__1 or G_WP_042795720__46__1 or G_WP_088159233__46__1 or G_WP_013395181__46__1 | -
SERt2rpp: L-serine reversible transport via proton symport (periplasm) | H+ [periplasm] + L-Serine [periplasm] -> H+ [cytoplasm] + L-Serine [cytoplasm] | several | - | - | -
URATEtpp: Uric acid transporter | H+ [periplasm] + Urate [periplasm] -> H+ [cytoplasm] + Urate [cytoplasm] | several | - | G_WP_088142197__46__1 or G_WP_088158283__46__1 | -
VALt2rpp: L-valine reversible transport via proton symport (periplasm) | L-Valine [periplasm] + H+ [periplasm] -> H+ [cytoplasm] + L-Valine [cytoplasm] | several | - | - | -
12PPDStpp: (S)-Propane-1,2-diol facilitated transport (periplasm) | (S)-Propane-1,2-diol [periplasm] <-> (S)-Propane-1,2-diol [cytoplasm] | several | - | - | -
FUMt2_3pp: Fumarate transport via proton symport (3 H) (periplasm) | Fumarate [periplasm] + 3 H+ [periplasm] -> 3 H+ [cytoplasm] + Fumarate [cytoplasm] | several | - | - | -
XTSNt2rpp: Xanthosine transport via proton symport (periplasm) | H+ [periplasm] + Xanthosine [periplasm] <-> H+ [cytoplasm] + Xanthosine [cytoplasm] | several | - | G_WP_054455738__46__1 | -
ASCBptspp: L-ascorbate transport via PEP:Pyr PTS (periplasm) | Phosphoenolpyruvate [cytoplasm] + L-Ascorbate [periplasm] -> L-ascorbate-6-phosphate [cytoplasm] + Pyruvate [cytoplasm] | several | - | G_WP_088155939__46__1 | -
MANGLYCptspp: 2-O-alpha-mannosyl-D-glycerate transport via PEP:Pyr PTS (periplasm) | Phosphoenolpyruvate [cytoplasm] + 2(alpha-D-Mannosyl)-D-glycerate [periplasm] -> 2(alpha-D-Mannosyl-6-phosphate)-D-glycerate [cytoplasm] + Pyruvate [cytoplasm] | several | - | G_WP_057285696__46__1 and G_WP_088155939__46__1 | -